Reactions with no subsystem in Fluviicola taffensis (strain DSM 16823 / RW262 / RW262) (part 1 of 5)
Subsystem of Path2Models BMID000000141601, a genome-scale metabolic model of Fluviicola taffensis (strain DSM 16823 / RW262 / RW262). It holds 697 reactions and 439 genes.

1. methanol:hydrogen-peroxide oxidoreductase (MNXR4427_i), EC 1.11.1.21, 1.11.1.6, 1.11.1.7
   2 H2O + formaldehyde <-> methanol + hydrogen peroxide  (intracellular)
   Genes: Fluta_1358

2. MNXR21513_i, EC 3.1.1.85
   H(+) + a pimelyl-[acp] + methanol <-> a pimelyl-[acp] methyl ester + H2O  (intracellular)

3. MNXR21512_i, EC 1.3.1.10
   H(+) + an enoylpimelyl-[acp] methyl ester + NADPH <-> a pimelyl-[acp] methyl ester + NADP(+)  (intracellular)

4. squalene synthase (MNXR55919_i), EC 2.5.1.21
   H(+) + 2 Farnesyl diphosphate + NADPH <-> 2 diphosphate(3-) + squalene + NADP(+)  (intracellular)
   Genes: Fluta_3222 or MetaCyc_GHMH_952_MONOMER or MetaCyc_GHMH_3267_MONOMER

5. NADPH2:quinone oxidoreductase (MNXR35716_i), EC 1.6.5.5
   a quinone + NADPH <-> NADP(+) + semiquinone  (intracellular)
   Genes: MetaCyc_GHMH_96_MONOMER or MetaCyc_GHMH_808_MONOMER or MetaCyc_GHMH_1505_MONOMER or MetaCyc_GHMH_2627_MONOMER

6. MNXR20967_i, EC 1.3.1.10
   H(+) + a trans-Δ3-cis-Δ7-tetradecenoyl-[acp] + NADPH <-> a cis-Δ7-tetradecenoyl-[acp] + NADP(+)  (intracellular)

7. MNXR37316_i, EC 2.3.1.41
   a 3-oxo-cis-Δ9-hexadecenoyl-[acp] + CO(2) + holo-[acyl-carrier protein] <-> a cis-Δ7-tetradecenoyl-[acp] + a malonyl-[acp]  (intracellular)
   Genes: MetaCyc_GHMH_803_MONOMER or MetaCyc_GHMH_1273_MONOMER or MetaCyc_GHMH_1456_MONOMER or MetaCyc_GHMH_1461_MONOMER or MetaCyc_GHMH_1477_MONOMER or MetaCyc_GHMH_1926_MONOMER

8. MNXR37790_i
   a 3-oxo-petroslinoyl-[acp] + CO(2) + holo-[acyl-carrier protein] <-> a Δ4-hexadecenoyl-[acp] + a malonyl-[acp]  (intracellular)

9. MNXR62388_i, EC 2.3.1.180
   a 3-oxo-glutaryl-[acp] methyl ester + CoA + CO(2) <-> a malonyl-[acp] + malonyl-CoA methyl ester  (intracellular)

10. MNXR37884_i, EC 2.3.1.41
   CO(2) + a 3-oxo-myristoyl-[acp] + holo-[acyl-carrier protein] <-> a dodecanoyl-[acp] + a malonyl-[acp]  (intracellular)
   Genes: MetaCyc_GHMH_803_MONOMER or MetaCyc_GHMH_1273_MONOMER or MetaCyc_GHMH_1456_MONOMER or MetaCyc_GHMH_1461_MONOMER or MetaCyc_GHMH_1477_MONOMER or MetaCyc_GHMH_1926_MONOMER

11. MNXR62017_i, EC 2.3.1.39
   H(+) + holo-[acyl-carrier protein] + malonyl-CoA <-> CoA + a malonyl-[acp]  (intracellular)
   Genes: MetaCyc_GHMH_855_MONOMER

12. MNXR37881_i, EC 2.3.1.41
   CO(2) + a 3-oxo-octanoyl-[acp] + holo-[acyl-carrier protein] <-> a malonyl-[acp] + a hexanoyl-[acp]  (intracellular)
   Genes: MetaCyc_GHMH_803_MONOMER or MetaCyc_GHMH_1273_MONOMER or MetaCyc_GHMH_1456_MONOMER or MetaCyc_GHMH_1461_MONOMER or MetaCyc_GHMH_1477_MONOMER or MetaCyc_GHMH_1926_MONOMER

13. MNXR24531_i, EC 2.3.1.41
   CoA + CO(2) + a 3-oxo-behenoyl-[acp] <-> icosanoyl-CoA(4-) + a malonyl-[acp]  (intracellular)
   Genes: MetaCyc_GHMH_1465_MONOMER or MetaCyc_GHMH_1471_MONOMER or MetaCyc_GHMH_803_MONOMER or MetaCyc_GHMH_1273_MONOMER or MetaCyc_GHMH_1456_MONOMER or MetaCyc_GHMH_1461_MONOMER or MetaCyc_GHMH_1477_MONOMER or MetaCyc_GHMH_1926_MONOMER

14. MNXR37882_i, EC 2.3.1.41
   CO(2) + a 3-oxo-decanoyl-[acp] + holo-[acyl-carrier protein] <-> an octanoyl-[acp] + a malonyl-[acp]  (intracellular)
   Genes: MetaCyc_GHMH_803_MONOMER or MetaCyc_GHMH_1273_MONOMER or MetaCyc_GHMH_1456_MONOMER or MetaCyc_GHMH_1461_MONOMER or MetaCyc_GHMH_1477_MONOMER or MetaCyc_GHMH_1926_MONOMER

15. MNXR23950_i, EC 1.3.1.9
   H(+) + NADH(2-) + a trans oct-2-enoyl-[acp] <-> an octanoyl-[acp] + NAD(+)  (intracellular)
   Genes: MetaCyc_GHMH_27_MONOMER

16. MNXR63989_i, EC 2.3.1.181
   an octanoyl-[acp] + lipoylprotein <-> a [lipoyl-carrier protein] N6-octanoyl-L-lysine + holo-[acyl-carrier protein]  (intracellular)
   Genes: MetaCyc_GHMH_2007_MONOMER

17. MNXR62756_i, EC 2.3.1.-
   a [glycine-cleavage complex H protein] N6-octanoyl-L-lysine + lipoylprotein <-> a [lipoyl-carrier protein] N6-octanoyl-L-lysine + glycine cleavage system lipoyl carrier  (intracellular)

18. MNXR63877_i
   ATP + octanoate + lipoylprotein <-> diphosphate(3-) + AMP + a [lipoyl-carrier protein] N6-octanoyl-L-lysine  (intracellular)

19. MNXR63990_i, EC 2.8.1.8
   2 5'-deoxyadenosine + 2 L-methionine zwitterion + a [lipoyl-carrier protein] N6-lipoyl-L-lysine <-> 2 S-adenosyl-L-methionine + a [lipoyl-carrier protein] N6-octanoyl-L-lysine + 2 hydrogen sulfide  (intracellular)
   Genes: MetaCyc_GHMH_2283_MONOMER

20. MNXR23574_i, EC 2.1.1.-
   H(+) + 1,3,5-trimethoxybenzene + S-adenosyl-L-homocysteine <-> S-adenosyl-L-methionine + 3,5-dimethoxyphenol  (intracellular)
   Genes: MetaCyc_GHMH_1453_MONOMER

21. MNXR57386_i, EC 2.1.1.171
   H(+) + N2-methylguanine966 in 16S rRNA + S-adenosyl-L-homocysteine <-> guanine966 in 16S rRNA + S-adenosyl-L-methionine  (intracellular)
   Genes: MetaCyc_GHMH_2777_MONOMER

22. MNXR49040_i, EC 2.8.1.6
   H(+) + biotin + 2 5'-deoxyadenosine + 2 L-methionine zwitterion + an unsulfurated sulfur acceptor <-> dethiobiotin(1-) + 2 S-adenosyl-L-methionine + S-sulfanyl-[acceptor]  (intracellular)
   Genes: MetaCyc_GHMH_2596_MONOMER

23. MNXR49618_i
   an L-cysteine desulfurase + S-sulfanyl-[acceptor] <-> an [L-cysteine desulfurase]-S-sulfanyl-L-cysteine + a sulfur acceptor  (intracellular)
   Genes: MetaCyc_GHMH_2104_MONOMER or MetaCyc_GHMH_2105_MONOMER or MetaCyc_GHMH_2905_MONOMER

24. MNXR22265_i
   AMP + an L-cysteine desulfurase + a thiocarboxy-adenylated-[ThiS-Protein] <-> an [L-cysteine desulfurase]-S-sulfanyl-L-cysteine + a carboxy-adenylated-[ThiS sulfur-carrier protein]  (intracellular)

25. MNXR24160_i, EC 2.8.1.7
   L-cysteine zwitterion + an L-cysteine desulfurase <-> L-alanine zwitterion + an [L-cysteine desulfurase]-S-sulfanyl-L-cysteine  (intracellular)
   Genes: MetaCyc_GHMH_2104_MONOMER or MetaCyc_GHMH_2105_MONOMER or MetaCyc_GHMH_2905_MONOMER

26. MNXR37414_i, EC 2.3.1.47
   H(+) + a pimelyl-[acp] + L-alanine zwitterion <-> 8-amino-7-oxononanoic acid zwitterion + CO(2) + holo-[acyl-carrier protein]  (intracellular)
   Genes: MetaCyc_GHMH_157_MONOMER or MetaCyc_GHMH_2597_MONOMER

27. MNXR37888_i, EC 3.1.2.14
   H2O + a palmitoleoyl-[acp] <-> H(+) + holo-[acyl-carrier protein] + palmitoleate  (intracellular)

28. MNXR62757_i, EC 2.3.1.181
   holo-[acyl-carrier protein] + a [glycine-cleavage complex H protein] N6-octanoyl-L-lysine <-> an octanoyl-[acp] + glycine cleavage system lipoyl carrier  (intracellular)
   Genes: MetaCyc_GHMH_2007_MONOMER

29. MNXR63794_i, EC 2.3.1.41
   H(+) + an octanoyl-[acp] + malonyl-CoA <-> CoA + CO(2) + a 3-oxo-decanoyl-[acp]  (intracellular)
   Genes: MetaCyc_GHMH_803_MONOMER or MetaCyc_GHMH_1273_MONOMER or MetaCyc_GHMH_1456_MONOMER or MetaCyc_GHMH_1461_MONOMER or MetaCyc_GHMH_1477_MONOMER or MetaCyc_GHMH_1926_MONOMER

30. MNXR23871_i, EC 1.1.1.100
   H(+) + NADPH + a 3-oxo-decanoyl-[acp] <-> NADP(+) + an (R)-3-hydroxydecanoyl-[acp]  (intracellular)

31. MNXR20342_i, EC 4.2.1.59
   H2O + a trans-Δ2-decenoyl-[acp] <-> an (R)-3-hydroxydecanoyl-[acp]  (intracellular)

32. MNXR20971_i, EC 1.3.1.10
   H(+) + a trans-Δ3-cis-Δ9-hexadecenoyl-[acp] + NADPH <-> NADP(+) + a palmitoleoyl-[acp]  (intracellular)

33. MNXR36778_i, EC 2.3.1.179
   a 3-oxo-cis-vaccenoyl-[acp] + CO(2) + holo-[acyl-carrier protein] <-> a palmitoleoyl-[acp] + a malonyl-[acp]  (intracellular)
   Genes: MetaCyc_GHMH_1464_MONOMER or MetaCyc_GHMH_2102_MONOMER

34. MNXR37883_i, EC 2.3.1.41
   CO(2) + a 3-oxo-dodecanoyl-[acp] + holo-[acyl-carrier protein] <-> a decanoyl-[acp] + a malonyl-[acp]  (intracellular)
   Genes: MetaCyc_GHMH_803_MONOMER or MetaCyc_GHMH_1273_MONOMER or MetaCyc_GHMH_1456_MONOMER or MetaCyc_GHMH_1461_MONOMER or MetaCyc_GHMH_1477_MONOMER or MetaCyc_GHMH_1926_MONOMER

35. MNXR23951_i, EC 1.3.1.9
   H(+) + NADH(2-) + a trans-Δ2-decenoyl-[acp] <-> a decanoyl-[acp] + NAD(+)  (intracellular)
   Genes: MetaCyc_GHMH_27_MONOMER

36. MNXR63795_i, EC 2.3.1.41
   H(+) + a decanoyl-[acp] + malonyl-CoA <-> CoA + CO(2) + a 3-oxo-dodecanoyl-[acp]  (intracellular)
   Genes: MetaCyc_GHMH_803_MONOMER or MetaCyc_GHMH_1273_MONOMER or MetaCyc_GHMH_1456_MONOMER or MetaCyc_GHMH_1461_MONOMER or MetaCyc_GHMH_1477_MONOMER or MetaCyc_GHMH_1926_MONOMER

37. MNXR23874_i, EC 1.1.1.100
   H(+) + NADPH + a 3-oxo-dodecanoyl-[acp] <-> a (R)-3-hydroxydodecanoyl-[acp] + NADP(+)  (intracellular)

38. MNXR23875_i, EC 4.2.1.59
   H2O + a trans dodec-2-enoyl-[acp] <-> a (R)-3-hydroxydodecanoyl-[acp]  (intracellular)

39. MNXR62989_i, EC 1.1.1.100
   H(+) + NADPH + 3-oxo-docosapentaenoyl-CoA <-> NADP(+) + 3-hydroxy-docosapentaenoyl-CoA  (intracellular)
   Genes: MetaCyc_GHMH_1455_MONOMER or MetaCyc_GHMH_2047_MONOMER or MetaCyc_GHMH_2277_MONOMER or MetaCyc_GHMH_2882_MONOMER or MetaCyc_GHMH_3606_MONOMER

40. MNXR23861_i, EC 1.1.1.100
   H(+) + NADPH + an acetoacetyl-[acp] <-> NADP(+) + a (R)-3-hydroxybutanoyl-[acp]  (intracellular)
   Genes: MetaCyc_GHMH_1455_MONOMER or MetaCyc_GHMH_2047_MONOMER or MetaCyc_GHMH_2277_MONOMER or MetaCyc_GHMH_2882_MONOMER or MetaCyc_GHMH_3606_MONOMER

41. MNXR20006_i, EC 4.2.1.59
   H2O + a crotonyl-[acp] <-> a (R)-3-hydroxybutanoyl-[acp]  (intracellular)

42. MNXR23894_i
   H(+) + a cis-vaccen-2-enoyl-[acp] + NADPH <-> a cis-vaccenoyl-[acp] + NADP(+)  (intracellular)

43. MNXR37890_i, EC 3.1.2.14
   H(+) + cis-vaccenate + holo-[acyl-carrier protein] <-> a cis-vaccenoyl-[acp] + H2O  (intracellular)

44. MNXR62733_i, EC 1.1.1.100
   H(+) + NADPH + 3-oxo-eicosatrienoyl-CoA <-> NADP(+) + 3-hydroxy-eicosatrienoyl-CoA  (intracellular)
   Genes: MetaCyc_GHMH_1455_MONOMER or MetaCyc_GHMH_2047_MONOMER or MetaCyc_GHMH_2277_MONOMER or MetaCyc_GHMH_2882_MONOMER or MetaCyc_GHMH_3606_MONOMER

45. MNXR64086_i, EC 1.1.1.100
   H(+) + a cis-delta17-3-oxo-C36:1-[acp] + NADPH <-> a cis-delta17-3-hydroxyC36:1-[acp] + NADP(+)  (intracellular)
   Genes: MetaCyc_GHMH_1455_MONOMER or MetaCyc_GHMH_2047_MONOMER or MetaCyc_GHMH_2277_MONOMER or MetaCyc_GHMH_2882_MONOMER or MetaCyc_GHMH_3606_MONOMER

46. MNXR23864_i, EC 1.1.1.100
   H(+) + NADPH + a 3-oxo-hexanoyl-[acp] <-> an (R)-3-hydroxyhexanoyl-[acp] + NADP(+)  (intracellular)
   Genes: MetaCyc_GHMH_1455_MONOMER or MetaCyc_GHMH_2047_MONOMER or MetaCyc_GHMH_2277_MONOMER or MetaCyc_GHMH_2882_MONOMER or MetaCyc_GHMH_3606_MONOMER

47. MNXR23865_i, EC 4.2.1.59
   H2O + a trans hex-2-enoyl-[acp] <-> an (R)-3-hydroxyhexanoyl-[acp]  (intracellular)

48. MNXR20969_i, EC 1.1.1.100
   H(+) + a 3-oxo-cis-Δ9-hexadecenoyl-[acp] + NADPH <-> a 3R-hydroxy cis Δ9-hexadecenoyl-[acp] + NADP(+)  (intracellular)
   Genes: MetaCyc_GHMH_1455_MONOMER or MetaCyc_GHMH_2047_MONOMER or MetaCyc_GHMH_2277_MONOMER or MetaCyc_GHMH_2882_MONOMER or MetaCyc_GHMH_3606_MONOMER

49. MNXR20970_i, EC 4.2.1.59
   a 3R-hydroxy cis Δ9-hexadecenoyl-[acp] <-> a trans-Δ3-cis-Δ9-hexadecenoyl-[acp] + H2O  (intracellular)

50. MNXR62742_i, EC 1.1.1.100
   H(+) + NADPH + a 3-oxo-docosapentaenoyl [acp] <-> NADP(+) + 3R-hydroxy-docosapentaenoyl [acp]  (intracellular)
   Genes: MetaCyc_GHMH_1455_MONOMER or MetaCyc_GHMH_2047_MONOMER or MetaCyc_GHMH_2277_MONOMER or MetaCyc_GHMH_2882_MONOMER or MetaCyc_GHMH_3606_MONOMER

51. MNXR64056_i, EC 1.1.1.100
   H(+) + a cis,cis-delta7,25-3-oxo-C44:2-[acp] + NADPH <-> a cis,cis-delta7,25-3-hydroxyC44:2-[acp] + NADP(+)  (intracellular)
   Genes: MetaCyc_GHMH_1455_MONOMER or MetaCyc_GHMH_2047_MONOMER or MetaCyc_GHMH_2277_MONOMER or MetaCyc_GHMH_2882_MONOMER or MetaCyc_GHMH_3606_MONOMER

52. MNXR64080_i, EC 1.1.1.100
   H(+) + a cis-delta5-3-oxo-C24:1-[acp] + NADPH <-> a cis-delta5-3-hydroxyC24:1-[acp] + NADP(+)  (intracellular)
   Genes: MetaCyc_GHMH_1455_MONOMER or MetaCyc_GHMH_2047_MONOMER or MetaCyc_GHMH_2277_MONOMER or MetaCyc_GHMH_2882_MONOMER or MetaCyc_GHMH_3606_MONOMER

53. MNXR23932_i, EC 1.1.1.100
   H(+) + a 3-oxo-stearoyl-[acp] + NADPH <-> a (R)-3-hydroxystearoyl-[acp] + NADP(+)  (intracellular)
   Genes: MetaCyc_GHMH_1455_MONOMER or MetaCyc_GHMH_2047_MONOMER or MetaCyc_GHMH_2277_MONOMER or MetaCyc_GHMH_2882_MONOMER or MetaCyc_GHMH_3606_MONOMER

54. MNXR23933_i, EC 4.2.1.59
   a trans-octadec-2-enoyl-[acp] + H2O <-> a (R)-3-hydroxystearoyl-[acp]  (intracellular)

55. MNXR64017_i, EC 1.1.1.100
   H(+) + a cis,cis-delta15,33-3-oxo-C52:2-[acp] + NADPH <-> a cis,cis-delta15,33-3-hydroxy C52:2-[acp] + NADP(+)  (intracellular)
   Genes: MetaCyc_GHMH_1455_MONOMER or MetaCyc_GHMH_2047_MONOMER or MetaCyc_GHMH_2277_MONOMER or MetaCyc_GHMH_2882_MONOMER or MetaCyc_GHMH_3606_MONOMER

56. MNXR64024_i, EC 1.1.1.100
   H(+) + a cis,cis-delta5,23-3-oxo-C42:2-[acp] + NADPH <-> a cis,cis-delta5,23-3-hydroxyC42:2-[acp] + NADP(+)  (intracellular)
   Genes: MetaCyc_GHMH_1455_MONOMER or MetaCyc_GHMH_2047_MONOMER or MetaCyc_GHMH_2277_MONOMER or MetaCyc_GHMH_2882_MONOMER or MetaCyc_GHMH_3606_MONOMER

57. MNXR24442_i, EC 1.1.1.100
   NADPH + a 3-oxo-behenoyl-[acp] <-> NADP(+) + a (R)-3-hydroxybehenoyl-[acp]  (intracellular)
   Genes: MetaCyc_GHMH_1455_MONOMER or MetaCyc_GHMH_2047_MONOMER or MetaCyc_GHMH_2277_MONOMER or MetaCyc_GHMH_2882_MONOMER or MetaCyc_GHMH_3606_MONOMER

58. MNXR24505_i, EC 4.2.1.-
   H2O + a trans-docos-2-enoyl-[acp] <-> a (R)-3-hydroxybehenoyl-[acp]  (intracellular)

59. MNXR19616_i, EC 1.1.1.100
   H(+) + NADPH + a 3-oxoacyl-[acp] <-> NADP(+) + a (3R)-3-hydroxyacyl-[acyl-carrier protein]  (intracellular)
   Genes: MetaCyc_GHMH_1455_MONOMER or MetaCyc_GHMH_2047_MONOMER or MetaCyc_GHMH_2277_MONOMER or MetaCyc_GHMH_2882_MONOMER or MetaCyc_GHMH_3606_MONOMER

60. MNXR19611_i, EC 4.2.1.59
   H2O + a trans-2-enoyl-[acyl-carrier protein] <-> a (3R)-3-hydroxyacyl-[acyl-carrier protein]  (intracellular)
   Genes: MetaCyc_GHMH_272_MONOMER or MetaCyc_GHMH_1468_MONOMER

61. MNXR21508_i, EC 1.3.1.10
   H(+) + an enoylglutaryl-[acp] methyl ester + NADPH <-> a glutaryl-[acp] methyl ester + NADP(+)  (intracellular)

62. MNXR37413_i, EC 2.3.1.41
   a 3-oxo-pimelyl-[acp] methyl ester + CO(2) + holo-[acyl-carrier protein] <-> a glutaryl-[acp] methyl ester + a malonyl-[acp]  (intracellular)
   Genes: MetaCyc_GHMH_803_MONOMER or MetaCyc_GHMH_1273_MONOMER or MetaCyc_GHMH_1456_MONOMER or MetaCyc_GHMH_1461_MONOMER or MetaCyc_GHMH_1477_MONOMER or MetaCyc_GHMH_1926_MONOMER

63. MNXR64018_i, EC 2.3.1.41
   a cis-delta19-C38:1-[acp] + a malonyl-[acp] <-> a cis-delta21-3-oxo-C40:1-[acp] + CO(2) + holo-[acyl-carrier protein]  (intracellular)
   Genes: MetaCyc_GHMH_803_MONOMER or MetaCyc_GHMH_1273_MONOMER or MetaCyc_GHMH_1456_MONOMER or MetaCyc_GHMH_1461_MONOMER or MetaCyc_GHMH_1477_MONOMER or MetaCyc_GHMH_1926_MONOMER

64. MNXR64043_i, EC 1.1.1.100
   H(+) + a cis-delta21-3-oxo-C40:1-[acp] + NADPH <-> a cis-delta21-3-hydroxyC40:1-[acp] + NADP(+)  (intracellular)

65. MNXR21510_i, EC 1.1.1.100
   H(+) + a 3-oxo-pimelyl-[acp] methyl ester + NADPH <-> a 3R-hydroxypimelyl-[acp] methyl ester + NADP(+)  (intracellular)

66. MNXR21511_i, EC 4.2.1.59
   a 3R-hydroxypimelyl-[acp] methyl ester <-> an enoylpimelyl-[acp] methyl ester + H2O  (intracellular)

67. MNXR64040_i, EC 1.1.1.100
   H(+) + a cis,cis-delta7,19-3-oxo-C38:2-[acp] + NADPH <-> a cis,cis-delta7,19-3-hydroxyC38:2-[acp] + NADP(+)  (intracellular)
   Genes: MetaCyc_GHMH_1455_MONOMER or MetaCyc_GHMH_2047_MONOMER or MetaCyc_GHMH_2277_MONOMER or MetaCyc_GHMH_2882_MONOMER or MetaCyc_GHMH_3606_MONOMER

68. MNXR64074_i, EC 1.1.1.100
   H(+) + a cis,cis-delta21,39-3-oxo-C58:2-[acp] + NADPH <-> a cis,cis-delta21,39-3-hydroxyC58:2-[acp] + NADP(+)  (intracellular)
   Genes: MetaCyc_GHMH_1455_MONOMER or MetaCyc_GHMH_2047_MONOMER or MetaCyc_GHMH_2277_MONOMER or MetaCyc_GHMH_2882_MONOMER or MetaCyc_GHMH_3606_MONOMER

69. MNXR64085_i, EC 1.1.1.100
   H(+) + a cis,cis-delta11,29-3-oxo-C48:2-[acp] + NADPH <-> a cis,cis-delta11,29-3-hydroxy C48:2-[acp] + NADP(+)  (intracellular)
   Genes: MetaCyc_GHMH_1455_MONOMER or MetaCyc_GHMH_2047_MONOMER or MetaCyc_GHMH_2277_MONOMER or MetaCyc_GHMH_2882_MONOMER or MetaCyc_GHMH_3606_MONOMER

70. MNXR64091_i, EC 1.1.1.100
   H(+) + a cis,cis-delta19,31-3-oxo-C50:2-[acp] + NADPH <-> a cis,cis-delta19,31-3-hydroxyC50:2-[acp] + NADP(+)  (intracellular)
   Genes: MetaCyc_GHMH_1455_MONOMER or MetaCyc_GHMH_2047_MONOMER or MetaCyc_GHMH_2277_MONOMER or MetaCyc_GHMH_2882_MONOMER or MetaCyc_GHMH_3606_MONOMER

71. MNXR20965_i, EC 1.1.1.100
   H(+) + a 3-oxo-cis-Δ7-tetradecenoyl-[acp] + NADPH <-> a 3R-hydroxy cis Δ7-tetradecenoyl-[acp] + NADP(+)  (intracellular)
   Genes: MetaCyc_GHMH_1455_MONOMER or MetaCyc_GHMH_2047_MONOMER or MetaCyc_GHMH_2277_MONOMER or MetaCyc_GHMH_2882_MONOMER or MetaCyc_GHMH_3606_MONOMER

72. MNXR20966_i, EC 4.2.1.59
   a 3R-hydroxy cis Δ7-tetradecenoyl-[acp] <-> a trans-Δ3-cis-Δ7-tetradecenoyl-[acp] + H2O  (intracellular)

73. MNXR23892_i, EC 1.1.1.100
   H(+) + a 3-oxo-cis-vaccenoyl-[acp] + NADPH <-> a (R)-3-hydroxy-cis-vaccenoyl-[acp] + NADP(+)  (intracellular)

74. MNXR23893_i, EC 4.2.1.59
   a (R)-3-hydroxy-cis-vaccenoyl-[acp] <-> a cis-vaccen-2-enoyl-[acp] + H2O  (intracellular)

75. MNXR64031_i, EC 1.1.1.100
   H(+) + a cis,cis-delta13,25-3-oxo-C44:2-[acp] + NADPH <-> a cis,cis-delta13,25-3-hydroxyC44:2-[acp] + NADP(+)  (intracellular)
   Genes: MetaCyc_GHMH_1455_MONOMER or MetaCyc_GHMH_2047_MONOMER or MetaCyc_GHMH_2277_MONOMER or MetaCyc_GHMH_2882_MONOMER or MetaCyc_GHMH_3606_MONOMER

76. MNXR64012_i, EC 1.1.1.100
   H(+) + a cis-delta19-3-oxo-C38:1-[acp] + NADPH <-> a cis-delta19-3-hydroxyC38:1-[acp] + NADP(+)  (intracellular)

77. MNXR23882_i, EC 1.1.1.100
   H(+) + NADPH + a 3-oxo-palmitoyl-[acp] <-> an (R)-3-hydroxypalmitoyl-[acp] + NADP(+)  (intracellular)

78. MNXR20008_i, EC 4.2.1.59
   H2O + a trans hexadecenoyl-[acp] <-> an (R)-3-hydroxypalmitoyl-[acp]  (intracellular)

79. MNXR64021_i, EC 1.1.1.100
   H(+) + a cis-delta11-3-oxo-C30:1-[acp] + NADPH <-> a cis-delta11-3-hydroxyC30:1-[acp] + NADP(+)  (intracellular)

80. MNXR64035_i, EC 1.1.1.100
   H(+) + a cis-delta9-3-oxo-C28:1-[acp] + NADPH <-> a cis-delta9-3-hydroxyC28:1-[acp] + NADP(+)  (intracellular)

81. RXN0-7021
   2-dehydro-L-idonate + NADPH + H(+) <-> L-idonate + NADP(+)  (intracellular)
   Genes: MetaCyc_GHMH_2621_MONOMER

82. MNXR64079_i, EC 1.1.1.100
   H(+) + a cis,cis-delta17,29-3-oxo-C48:2-[acp] + NADPH <-> a cis,cis-delta17,29-3-hydroxyC48:2-[acp] + NADP(+)  (intracellular)
   Genes: MetaCyc_GHMH_1455_MONOMER or MetaCyc_GHMH_2047_MONOMER or MetaCyc_GHMH_2277_MONOMER or MetaCyc_GHMH_2882_MONOMER or MetaCyc_GHMH_3606_MONOMER

83. RXN0-7020
   2,5-didehydro-D-gluconate + NADPH + H(+) <-> 2-dehydro-L-idonate + NADP(+)  (intracellular)

84. MNXR21506_i, EC 1.1.1.100
   H(+) + a 3-oxo-glutaryl-[acp] methyl ester + NADPH <-> a 3R-hydroxyglutaryl-[acp] methyl ester + NADP(+)  (intracellular)

85. MNXR21507_i, EC 4.2.1.59
   a 3R-hydroxyglutaryl-[acp] methyl ester <-> an enoylglutaryl-[acp] methyl ester + H2O  (intracellular)

86. MNXR23888_i, EC 1.1.1.100
   H(+) + a 3-oxo-petroslinoyl-[acp] + NADPH <-> a (R)-3-hydroxypetroselinoyl-[acp] + NADP(+)  (intracellular)

87. MNXR23889_i, EC 4.2.1.-
   a petrosel-2-enoyl-[acp] + H2O <-> a (R)-3-hydroxypetroselinoyl-[acp]  (intracellular)

88. 2-dehydro-D-gluconate:NADP+ 2-oxidoreductase (MNXR1609_i), EC 1.1.1.274
   H(+) + NADPH + 2,5-didehydro-D-gluconate <-> NADP(+) + 2-dehydro-D-gluconate  (intracellular)

89. MNXR64039_i, EC 1.1.1.100
   H(+) + a cis-delta13-3-oxo-C32:1-[acp] + NADPH <-> a cis-delta13-3-hydroxyC32:1-[acp] + NADP(+)  (intracellular)

90. 5-dehydro-D-gluconate:NADP+ 2-oxidoreductase (MNXR10005_i), EC 1.1.1.-, 1.1.1.215
   H(+) + NADPH + 2,5-didehydro-D-gluconate <-> NADP(+) + 5-dehydro-D-gluconate  (intracellular)
   Genes: MetaCyc_GHMH_2621_MONOMER

91. MNXR64051_i, EC 1.1.1.100
   H(+) + a cis-delta15-3-oxo-C34:1-[acp] + NADPH <-> a cis-delta15-3-hydroxyC34:1-[acp] + NADP(+)  (intracellular)

92. MNXR64059_i, EC 1.1.1.100
   H(+) + a cis,cis-delta19,37-3-oxo-C56:2-[acp] + NADPH <-> a cis,cis-delta19,37-3-hydroxy-C56:2-[acp] + NADP(+)  (intracellular)
   Genes: MetaCyc_GHMH_1455_MONOMER or MetaCyc_GHMH_2047_MONOMER or MetaCyc_GHMH_2277_MONOMER or MetaCyc_GHMH_2882_MONOMER or MetaCyc_GHMH_3606_MONOMER

93. MNXR64065_i, EC 1.1.1.100
   H(+) + a cis,cis-delta15,27-3-oxo-C46:2-[acp] + NADPH <-> a cis,cis-delta15,27-3-hydroxyC46:2-[acp] + NADP(+)  (intracellular)
   Genes: MetaCyc_GHMH_1455_MONOMER or MetaCyc_GHMH_2047_MONOMER or MetaCyc_GHMH_2277_MONOMER or MetaCyc_GHMH_2882_MONOMER or MetaCyc_GHMH_3606_MONOMER

94. MNXR64073_i, EC 1.1.1.100
   H(+) + a cis,cis-delta9,27-3-oxo-C46:2-[acp] + NADPH <-> a cis,cis-delta9,27-3-hydroxyC46:2-[acp] + NADP(+)  (intracellular)
   Genes: MetaCyc_GHMH_1455_MONOMER or MetaCyc_GHMH_2047_MONOMER or MetaCyc_GHMH_2277_MONOMER or MetaCyc_GHMH_2882_MONOMER or MetaCyc_GHMH_3606_MONOMER

95. MNXR64052_i, EC 1.1.1.100
   H(+) + a cis-delta7-3-oxo-C26:1-[acp] + NADPH <-> a cis-delta7-3-hydroxyC26:1-[acp] + NADP(+)  (intracellular)

96. MNXR23878_i, EC 1.1.1.100
   H(+) + NADPH + a 3-oxo-myristoyl-[acp] <-> NADP(+) + an (3R)-3-hydroxymyristoyl-[acp]  (intracellular)

97. MNXR38093_i, EC 2.3.1.191
   H(+) + UDP-2,3-bis(3-hydroxytetradecanoyl)-D-glucosamine(2-) + holo-[acyl-carrier protein] <-> UDP-3-O-[(3R)-3-hydroxytetradecanoyl]-D-glucosamine(1-) + an (3R)-3-hydroxymyristoyl-[acp]  (intracellular)
   Genes: MetaCyc_GHMH_273_MONOMER or MetaCyc_GHMH_2493_MONOMER

98. MNXR23879_i, EC 4.2.1.59
   H2O + a trans tetradec-2-enoyl-[acp] <-> an (3R)-3-hydroxymyristoyl-[acp]  (intracellular)

99. MNXR38095_i, EC 2.3.1.129
   UDP-N-acetyl-alpha-D-glucosamine(2-) + an (3R)-3-hydroxymyristoyl-[acp] <-> UDP-3-O-[(3R)-3-hydroxytetradecanoyl]-N-acetyl-alpha-D-glucosamine + holo-[acyl-carrier protein]  (intracellular)
   Genes: MetaCyc_GHMH_271_MONOMER

100. MNXR37201_i, EC 2.3.1.-
   holo-[acyl-carrier protein] + Kdo2-lipid A(6-) <-> (KDO)2-(lauroyl)-lipid IVA + a myristoyl-[acp]  (intracellular)
   Genes: MetaCyc_GHMH_1458_MONOMER or MetaCyc_GHMH_3427_MONOMER

101. MNXR23953_i, EC 1.3.1.9
   H(+) + NADH(2-) + a trans tetradec-2-enoyl-[acp] <-> a myristoyl-[acp] + NAD(+)  (intracellular)

102. MNXR63797_i, EC 2.3.1.41
   H(+) + a myristoyl-[acp] + malonyl-CoA <-> CoA + CO(2) + a 3-oxo-palmitoyl-[acp]  (intracellular)
   Genes: MetaCyc_GHMH_803_MONOMER or MetaCyc_GHMH_1273_MONOMER or MetaCyc_GHMH_1456_MONOMER or MetaCyc_GHMH_1461_MONOMER or MetaCyc_GHMH_1477_MONOMER or MetaCyc_GHMH_1926_MONOMER

103. MNXR37885_i, EC 2.3.1.41
   CO(2) + a 3-oxo-palmitoyl-[acp] + holo-[acyl-carrier protein] <-> a myristoyl-[acp] + a malonyl-[acp]  (intracellular)

104. RXN3O-1803
   a palmitoyl-[acp] + a malonyl-[acp] <-> a 3-oxo-stearoyl-[acp] + CO(2) + holo-[acyl-carrier protein]  (intracellular)
   Genes: MetaCyc_GHMH_803_MONOMER or MetaCyc_GHMH_1273_MONOMER or MetaCyc_GHMH_1456_MONOMER or MetaCyc_GHMH_1461_MONOMER or MetaCyc_GHMH_1477_MONOMER or MetaCyc_GHMH_1926_MONOMER

105. MNXR63788_i, EC 2.3.1.41
   H(+) + a palmitoyl-[acp] + malonyl-CoA <-> a 3-oxo-stearoyl-[acp] + CoA + CO(2)  (intracellular)
   Genes: MetaCyc_GHMH_803_MONOMER or MetaCyc_GHMH_1273_MONOMER or MetaCyc_GHMH_1456_MONOMER or MetaCyc_GHMH_1461_MONOMER or MetaCyc_GHMH_1477_MONOMER or MetaCyc_GHMH_1926_MONOMER

106. 3-methyl-2-oxobutanoate:[dihydrolipoyllysine-residue (2-methylpropanoyl)transferase] lipoyllysine 2-oxidoreductase (decarboxylating, acceptor-2-methylpropanoylating) (MNXR48459_i), EC 1.2.4.4
   H(+) + 3-methyl-2-oxobutanoate + Enzyme N6-(lipoyl)lysine <-> CO(2) + [Dihydrolipoyllysine-residue (2-methylpropanoyl)transferase] S-(2-methylpropanoyl)dihydrolipoyllysine  (intracellular)
   Genes: Fluta_0514 or Fluta_2455

107. (S)-3-Methyl-2-oxopentanoate:[dihydrolipoyllysine-residue (2-methylpropanoyl)transferase] lipoyllysine 2-oxidoreductase (decarboxylating, acceptor-2-methylpropanoylating) (MNXR48658_i), EC 1.2.4.4
   H(+) + (S)-3-methyl-2-oxovalerate + Enzyme N6-(lipoyl)lysine <-> CO(2) + [Dihydrolipoyllysine-residue (2-methylpropanoyl)transferase] S-(2-methylbutanoyl)dihydrolipoyllysine  (intracellular)
   Genes: Fluta_0514 or Fluta_2455

108. 4-methyl-2-oxopentanoate:[dihydrolipoyllysine-residue (2-methylpropanoyl)transferase] lipoyllysine 2-oxidoreductase (decarboxylating, acceptor-2-methylpropanoylating) (MNXR48460_i), EC 1.2.4.4
   H(+) + 4-methyl-2-oxopentanoate + Enzyme N6-(lipoyl)lysine <-> CO(2) + [Dihydrolipoyllysine-residue (2-methylpropanoyl)transferase] S-(3-methylbutanoyl)dihydrolipoyllysine  (intracellular)
   Genes: Fluta_0514 or Fluta_2455

109. pyruvate:NAD+ 2-oxidoreductase (CoA-acetylating) (MNXR4132_i), EC 1.2.1.-, 1.2.1.51, 1.2.4.1, 1.8.1.4, 2.3.1.12
   CoA + pyruvate + NAD(+) <-> NADH(2-) + CO(2) + acetyl-CoA(4-)  (intracellular)
   Genes: Fluta_0839 or Fluta_2255 or Fluta_2749 or Fluta_2761 or Fluta_2762 or Fluta_3279 or MetaCyc_GHMH_2287_MONOMER

110. Acetyl-CoA:carbon-dioxide ligase (ADP-forming) (MNXR48676_i), EC 6.4.1.2
   acetyl-CoA(4-) + Carboxybiotin-carboxyl-carrier protein <-> malonyl-CoA(5-) + Holo-[carboxylase]  (intracellular)
   Genes: Fluta_0608 or Fluta_1252 or Fluta_1253 or Fluta_2371

111. biotin-carboxyl-carrier-protein:carbon-dioxide ligase (ADP-forming) (MNXR48675_i), EC 6.3.4.14
   ATP + bicarbonate + Holo-[carboxylase] <-> Carboxybiotin-carboxyl-carrier protein + ADP + phosphate  (intracellular)
   Genes: Fluta_1253 or Fluta_0608 or Fluta_1252 or Fluta_2371

112. MNXR61984_i, EC 2.3.3.10
   H2O + acetyl-CoA(4-) + acetoacetyl-CoA <-> H(+) + CoA + (3S)-3-hydroxy-3-methylglutaryl-CoA(5-)  (intracellular)

113. MNXR62625_i, EC 2.3.1.9
   CoA + β-ketovaleryl-CoA <-> acetyl-CoA(4-) + propanoyl-CoA  (intracellular)
   Genes: MetaCyc_GHMH_3484_MONOMER

114. MNXR62028_i, EC 2.3.1.9
   CoA + 2-methylacetoacetyl-CoA(4-) <-> acetyl-CoA(4-) + propanoyl-CoA  (intracellular)
   Genes: MetaCyc_GHMH_3484_MONOMER

115. MNXR62675_i, EC 1.2.1.-
   H(+) + NADH(2-) + propanoyl-CoA <-> CoA + NAD(+) + propanal  (intracellular)

116. 2-Propyn-1-al:NAD+ oxidoreductase (MNXR15207_i), EC 1.2.1.3
   H2O + prop-2-ynal + NAD(+) <-> 2 H(+) + NADH(2-) + propynoate  (intracellular)
   Genes: Fluta_1283 or Fluta_1926 or Fluta_3088

117. 2-Oxoglutarate dehydrogenase complex (MNXR595_i), EC 1.2.1.52, 1.2.4.2, 1.8.1.4, 2.3.1.61
   CoA + 2-oxoglutarate + NAD(+) <-> NADH(2-) + CO(2) + succinyl-CoA(5-)  (intracellular)
   Genes: Fluta_1299 or Fluta_1300 or Fluta_2255 or Fluta_2651 or Fluta_2749 or Fluta_3279

118. 2-oxoglutarate:[dihydrolipoyllysine-residue succinyltransferase]-lipoyllysine 2-oxidoreductase (decarboxylating, acceptor-succinylating) (MNXR48458_i), EC 1.2.4.2
   2 H(+) + 2-oxoglutarate + Enzyme N6-(lipoyl)lysine <-> CO(2) + [Dihydrolipoyllysine-residue succinyltransferase] S-succinyldihydrolipoyllysine  (intracellular)
   Genes: Fluta_1299 or Fluta_1300 or Fluta_2255 or Fluta_2651 or Fluta_2749 or Fluta_3279

119. R09094 (MNXR55423_i)
   H(+) + formate <-> CO(2) + H2  (intracellular)
   Genes: MetaCyc_GHMH_1987_MONOMER

120. MNXR20414_i, EC 1.3.8.6
   CO(2) + crotonoyl-CoA(4-) + a reduced electron-transfer flavoprotein <-> an oxidized electron-transfer flavoprotein + glutaryl-CoA(5-)  (intracellular)
   Genes: MetaCyc_GHMH_491_MONOMER or MetaCyc_GHMH_1368_MONOMER

121. MNXR20413_i, EC 1.3.8.-
   an oxidized electron-transfer flavoprotein + glutaryl-CoA(5-) <-> a reduced electron-transfer flavoprotein + trans-glutaconyl-CoA  (intracellular)
   Genes: MetaCyc_GHMH_491_MONOMER or MetaCyc_GHMH_1368_MONOMER

122. MNXR36760_i, EC 1.3.8.5
   an oxidized electron-transfer flavoprotein + 2-methylbutanoyl-CoA <-> a reduced electron-transfer flavoprotein + 2-methylbut-2-enoyl-CoA  (intracellular)

123. MNXR20180_i, EC 1.3.8.1
   crotonoyl-CoA(4-) + a reduced electron-transfer flavoprotein <-> an oxidized electron-transfer flavoprotein + butanoyl-CoA  (intracellular)
   Genes: MetaCyc_GHMH_2176_MONOMER or MetaCyc_GHMH_2381_MONOMER or MetaCyc_GHMH_2588_MONOMER

124. MNXR62994_i, EC 1.3.8.1
   an oxidized electron-transfer flavoprotein + a short-chain 2,3,4-saturated fatty acyl CoA <-> a reduced electron-transfer flavoprotein + a short-chain trans-2,3-dehydroacyl-CoA  (intracellular)
   Genes: MetaCyc_GHMH_2176_MONOMER or MetaCyc_GHMH_2381_MONOMER or MetaCyc_GHMH_2588_MONOMER

125. MNXR61857_i, EC 1.3.8.-
   an oxidized electron-transfer flavoprotein + a 2,3,4-saturated fatty acyl CoA <-> a reduced electron-transfer flavoprotein + a trans-2-enoyl-CoA  (intracellular)

126. MNXR63858_i, EC 1.3.8.4
   an oxidized electron-transfer flavoprotein + isovaleryl-CoA <-> a reduced electron-transfer flavoprotein + 3-methylcrotonyl-CoA  (intracellular)

127. MNXR62030_i, EC 6.4.1.4
   H(+) + ADP + phosphate + 3-methylglutaconyl-CoA <-> ATP + bicarbonate + 3-methylcrotonyl-CoA  (intracellular)
   Genes: MetaCyc_GHMH_3491_MONOMER

128. MNXR6776_i, EC 4.1.1.31
   oxaloacetate + phosphate <-> bicarbonate + phosphoenolpyruvate  (intracellular)

129. R07641 (MNXR1067_i), EC 6.3.4.16, 6.3.5.5
   2 H(+) + carbamoyl phosphate(2-) + 2 ADP + phosphate <-> NH4(+) + 2 ATP + bicarbonate  (intracellular)
   Genes: MetaCyc_GHMH_766_MONOMER

130. MNXR61852_i, EC 6.4.1.2
   H(+) + ADP + phosphate + malonyl-CoA <-> acetyl-CoA(4-) + ATP + bicarbonate  (intracellular)
   Genes: MetaCyc_GHMH_1274_MONOMER or MetaCyc_GHMH_622_MONOMER or MetaCyc_GHMH_2403_MONOMER

131. MNXR62080_i, EC 6.4.1.3
   H(+) + ADP + phosphate + (S)-methylmalonyl-CoA <-> ATP + bicarbonate + propanoyl-CoA  (intracellular)
   Genes: MetaCyc_GHMH_1483_MONOMER